A KEGG organism pathway
Organism: Belliella baltica (Prokaryotes > Bacteria > Bacteroidota > Belliella)
Projected from a reference pathway through KEGG orthologs, so not all of it need apply to this organism.

[Reaction sequence 1]
1. ADP => dADP. dADP + Thioredoxin disulfide + H2O <=> Thioredoxin + ADP (R02017, EC 1.17.4.1). Catalysed by ribonucleoside-diphosphate reductase alpha chain: Belba_3818; ribonucleoside-diphosphate reductase beta chain: Belba_3819.
2. dADP <=> dATP. ATP + dADP <=> ADP + dATP (R01137, EC 2.7.4.6). Catalysed by nucleoside-diphosphate kinase: Belba_1485.
3. New starting compound: GDP => dGDP. dGDP + Thioredoxin disulfide + H2O <=> GDP + Thioredoxin (R02019, EC 1.17.4.1). Catalysed by ribonucleoside-diphosphate reductase alpha chain: Belba_3818; ribonucleoside-diphosphate reductase beta chain: Belba_3819.
4. dGDP <=> dGTP. ATP + dGDP <=> ADP + dGTP (R01857, EC 2.7.4.6). Catalysed by nucleoside-diphosphate kinase: Belba_1485.
5. New starting compound: CDP => dCDP. dCDP + Thioredoxin disulfide + H2O <=> Thioredoxin + CDP (R02024, EC 1.17.4.1). Catalysed by ribonucleoside-diphosphate reductase alpha chain: Belba_3818; ribonucleoside-diphosphate reductase beta chain: Belba_3819.
6. dCDP <=> dCTP. ATP + dCDP <=> ADP + dCTP (R02326, EC 2.7.4.6). Catalysed by nucleoside-diphosphate kinase: Belba_1485.
7. New starting compound: UDP <=> dUDP. dUDP + Thioredoxin disulfide + H2O <=> Thioredoxin + UDP (R02018, EC 1.17.4.1). Catalysed by ribonucleoside-diphosphate reductase alpha chain: Belba_3818; ribonucleoside-diphosphate reductase beta chain: Belba_3819.
8. dUDP <=> dUTP. ATP + dUDP <=> ADP + dUTP (R02331, EC 2.7.4.6). Catalysed by nucleoside-diphosphate kinase: Belba_1485.

[Reaction sequence 2]
1. IMP => Xanthosine 5'-phosphate. IMP + NAD+ + H2O <=> Xanthosine 5'-phosphate + NADH + H+ (R01130, EC 1.1.1.205). Catalysed by IMP dehydrogenase: Belba_1216.
2. Xanthosine 5'-phosphate => GMP. ATP + Xanthosine 5'-phosphate + Ammonia <=> AMP + Diphosphate + GMP (R01230, EC 6.3.5.2). Catalysed by GMP synthase (glutamine-hydrolysing): Belba_0189. Alternatively: ATP + Xanthosine 5'-phosphate + L-Glutamine + H2O <=> AMP + Diphosphate + GMP + L-Glutamate (R01231, EC 6.3.5.2). Catalysed by GMP synthase (glutamine-hydrolysing): Belba_0189.
3. GMP <=> GDP. ATP + GMP <=> ADP + GDP (R00332, EC 2.7.4.8). Catalysed by guanylate kinase: Belba_0435.
4. GDP <=> GTP. ATP + GDP <=> ADP + GTP (R00330, EC 2.7.4.6). Catalysed by nucleoside-diphosphate kinase: Belba_1485.

[Reaction sequence 3]
1. UMP <=> UDP. ATP + UMP <=> ADP + UDP (R00158, EC 2.7.4.22). Catalysed by uridylate kinase: Belba_1688.
2. UDP <=> UTP. ATP + UDP <=> ADP + UTP (R00156, EC 2.7.4.6). Catalysed by nucleoside-diphosphate kinase: Belba_1485.
3. UTP => CTP. ATP + UTP + Ammonia <=> ADP + Orthophosphate + CTP (R00571, EC 6.3.4.2). Catalysed by CTP synthase: Belba_3120. Alternatively: ATP + UTP + L-Glutamine + H2O <=> ADP + Orthophosphate + CTP + L-Glutamate (R00573, EC 6.3.4.2). Catalysed by CTP synthase: Belba_3120.
4. CTP <=> CDP. ATP + CDP <=> ADP + CTP (R00570, EC 2.7.4.6). Catalysed by nucleoside-diphosphate kinase: Belba_1485.

[Reaction sequence 4]
1. IMP => N6-(1,2-Dicarboxyethyl)-AMP. GTP + IMP + L-Aspartate <=> GDP + Orthophosphate + N6-(1,2-Dicarboxyethyl)-AMP (R01135, EC 6.3.4.4). Catalysed by adenylosuccinate synthase: Belba_1939.
2. N6-(1,2-Dicarboxyethyl)-AMP => AMP. N6-(1,2-Dicarboxyethyl)-AMP <=> Fumarate + AMP (R01083, EC 4.3.2.2). Catalysed by adenylosuccinate lyase: Belba_3673.
3. AMP <=> ADP. ATP + AMP <=> 2 ADP (R00127, EC 2.7.4.3). Catalysed by adenylate kinase: Belba_0476.
4. ADP <=> ATP. ATP + NDP <=> ADP + Nucleoside triphosphate (R00331, EC 2.7.4.6). Catalysed by nucleoside-diphosphate kinase: Belba_1485.

[Reaction sequence 5 (genes listed for only part of it)]
1. UDP <=> dUDP. Reaction R02018 (Belba_3818, Belba_3819), as in step 7 of reaction sequence 1.
2. dUDP <=> dUTP. Reaction R02331 (Belba_1485), as in step 8 of reaction sequence 1.
3. dUTP => dUMP. dUTP + H2O <=> dUMP + Diphosphate (R02100, EC 3.6.1.23). Catalysed by dUTP diphosphatase: Belba_0105.
4. dUMP => dTMP. dUMP + 5,10-Methylenetetrahydrofolate <=> Dihydrofolate + dTMP (R02101, EC 2.1.1.45). Catalysed by thymidylate synthase: Belba_2120.
5. dTMP => dTDP. Reaction R02094. No gene is listed for this step.
6. dTDP <=> dTTP. ATP + dTDP <=> ADP + dTTP (R02093, EC 2.7.4.6). Catalysed by nucleoside-diphosphate kinase: Belba_1485.

[Reaction sequence 6 (genes listed for only part of it)]
1. GMP => Guanosine. GMP + H2O <=> Guanosine + Orthophosphate (R01227, EC 3.1.3.5). Catalysed by 5'-nucleotidase: Belba_3880; 5'/3'-nucleotidase: Belba_3352.
2. Guanosine <=> Guanine. Guanosine + Orthophosphate <=> Guanine + alpha-D-Ribose 1-phosphate (R02147, EC 2.4.2.1). Catalysed by purine-nucleoside phosphorylase: Belba_0458, Belba_1659.
3. Guanine => Xanthine. Guanine + H2O <=> Xanthine + Ammonia (R01676, EC 3.5.4.3). Catalysed by guanine deaminase: Belba_0064.
4. Xanthine => Urate. Reaction R02103 or R02107. No gene is listed for this step.

[Further reactions]
IMP => Inosine. IMP + H2O <=> Inosine + Orthophosphate (R01126, EC 3.1.3.5). Catalysed by 5'-nucleotidase: Belba_3880; 5'/3'-nucleotidase: Belba_3352.
AMP => Adenosine. AMP + H2O <=> Adenosine + Orthophosphate (R00183, EC 3.1.3.5). Catalysed by 5'-nucleotidase: Belba_3880; 5'/3'-nucleotidase: Belba_3352.
Inosine <=> Hypoxanthine. Inosine + Orthophosphate <=> Hypoxanthine + alpha-D-Ribose 1-phosphate (R01863, EC 2.4.2.1). Catalysed by purine-nucleoside phosphorylase: Belba_0458, Belba_1659.
Adenine => Hypoxanthine. Adenine + H2O <=> Hypoxanthine + Ammonia (R01244, EC 3.5.4.2). Catalysed by adenine deaminase: Belba_1673.
Hypoxanthine => IMP. IMP + Diphosphate <=> Hypoxanthine + 5-Phospho-alpha-D-ribose 1-diphosphate (R01132, EC 2.4.2.8). Catalysed by hypoxanthine phosphoribosyltransferase: Belba_0477.
dGTP => Deoxyguanosine. dGTP + H2O <=> Deoxyguanosine + Triphosphate (R01856, EC 3.1.5.1). Catalysed by dGTPase: Belba_0623.
dGMP => Deoxyguanosine. dGMP + H2O <=> Deoxyguanosine + Orthophosphate (R01968, EC 3.1.3.5). Catalysed by 5'-nucleotidase: Belba_3880; 5'/3'-nucleotidase: Belba_3352.
Deoxyguanosine <=> Guanine. Deoxyguanosine + Orthophosphate <=> Guanine + 2-Deoxy-D-ribose 1-phosphate (R01969, EC 2.4.2.1). Catalysed by purine-nucleoside phosphorylase: Belba_0458, Belba_1659.
Guanine => GMP. GMP + Diphosphate <=> Guanine + 5-Phospho-alpha-D-ribose 1-diphosphate (R01229, EC 2.4.2.8). Catalysed by hypoxanthine phosphoribosyltransferase: Belba_0477.
dGMP <=> dGDP. ATP + dGMP <=> ADP + dGDP (R02090, EC 2.7.4.8). Catalysed by guanylate kinase: Belba_0435.
Uracil => UMP. UMP + Diphosphate <=> Uracil + 5-Phospho-alpha-D-ribose 1-diphosphate (R00966, EC 2.4.2.9). Catalysed by uracil phosphoribosyltransferase: Belba_0480; pyrimidine operon attenuation protein / uracil phosphoribosyltransferase: Belba_1595, Belba_1945.
UMP => Uridine. UMP + H2O <=> Uridine + Orthophosphate (R00963, EC 3.1.3.5). Catalysed by 5'-nucleotidase: Belba_3880; 5'/3'-nucleotidase: Belba_3352.
Uridine => UMP. ATP + Uridine <=> ADP + UMP (R00964, EC 2.7.1.48). Catalysed by uridine kinase: Belba_0630.
Uridine => UMP. GTP + Uridine <=> GDP + UMP (R00968, EC 2.7.1.48). Catalysed by uridine kinase: Belba_0630.
Uridine <=> Uracil. Uridine + Orthophosphate <=> Uracil + alpha-D-Ribose 1-phosphate (R01876, EC 2.4.2.3). Catalysed by uridine phosphorylase: Belba_1528.
CMP => Cytidine. CMP + H2O <=> Cytidine + Orthophosphate (R00511, EC 3.1.3.5). Catalysed by 5'-nucleotidase: Belba_3880; 5'/3'-nucleotidase: Belba_3352.
Cytidine => CMP. ATP + Cytidine <=> ADP + CMP (R00513, EC 2.7.1.48). Catalysed by uridine kinase: Belba_0630.
CMP <=> CDP. ATP + CMP <=> ADP + CDP (R00512, EC 2.7.4.25). Catalysed by CMP/dCMP kinase: Belba_1672.
Cytidine => CMP. GTP + Cytidine <=> GDP + CMP (R00517, EC 2.7.1.48). Catalysed by uridine kinase: Belba_0630.
Cytidine => Uridine. Cytidine + H2O <=> Uridine + Ammonia (R01878, EC 3.5.4.5). Catalysed by cytidine deaminase: Belba_1536.
dCMP => dUMP. dCMP + H2O <=> dUMP + Ammonia (R01663, EC 3.5.4.12). Catalysed by dCMP deaminase: Belba_2707.
dUMP => Deoxyuridine. dUMP + H2O <=> Deoxyuridine + Orthophosphate (R02102, EC 3.1.3.5). Catalysed by 5'-nucleotidase: Belba_3880; 5'/3'-nucleotidase: Belba_3352.
Deoxyuridine => dUMP. ATP + Deoxyuridine <=> ADP + dUMP (R02099, EC 2.7.1.21). Catalysed by thymidine kinase: Belba_0572.
dCMP => Deoxycytidine. dCMP + H2O <=> Deoxycytidine + Orthophosphate (R01664, EC 3.1.3.5). Catalysed by 5'-nucleotidase: Belba_3880; 5'/3'-nucleotidase: Belba_3352.
Deoxycytidine => dCMP. ATP + Deoxycytidine <=> ADP + dCMP (R01666, EC 2.7.1.74). Catalysed by deoxyadenosine/deoxycytidine kinase: Belba_2931.
dCMP <=> dCDP. ATP + dCMP <=> ADP + dCDP (R01665, EC 2.7.4.25). Catalysed by CMP/dCMP kinase: Belba_1672.
Deoxycytidine => Deoxyuridine. Deoxycytidine + H2O <=> Deoxyuridine + Ammonia (R02485, EC 3.5.4.5). Catalysed by cytidine deaminase: Belba_1536.
dTMP => Thymidine. dTMP + H2O <=> Thymidine + Orthophosphate (R01569, EC 3.1.3.5). Catalysed by 5'-nucleotidase: Belba_3880; 5'/3'-nucleotidase: Belba_3352.
Thymidine => dTMP. ATP + Thymidine <=> ADP + dTMP (R01567, EC 2.7.1.21). Catalysed by thymidine kinase: Belba_0572.
dTTP => dTMP. dTTP + H2O <=> dTMP + Diphosphate (R11323, EC 3.6.1.-). Catalysed by nucleoside triphosphate pyrophosphatase: Belba_2114.
Adenosine <=> Adenine. Adenosine + Orthophosphate <=> Adenine + alpha-D-Ribose 1-phosphate (R01561, EC 2.4.2.1). Catalysed by purine-nucleoside phosphorylase: Belba_0458, Belba_1659.
Xanthine => Xanthosine 5'-phosphate. Xanthosine 5'-phosphate + Diphosphate <=> Xanthine + 5-Phospho-alpha-D-ribose 1-diphosphate (R02142, EC 2.4.2.8). Catalysed by hypoxanthine phosphoribosyltransferase: Belba_0477.
Xanthosine 5'-phosphate => Xanthosine. Xanthosine 5'-phosphate + H2O <=> Xanthosine + Orthophosphate (R02719, EC 3.1.3.5). Catalysed by 5'-nucleotidase: Belba_3880; 5'/3'-nucleotidase: Belba_3352.
Xanthosine <=> Xanthine. Xanthosine + Orthophosphate <=> Xanthine + alpha-D-Ribose 1-phosphate (R02297, EC 2.4.2.1). Catalysed by purine-nucleoside phosphorylase: Belba_0458, Belba_1659.
ATP => dATP. ATP + Formate <=> dATP + CO2 + H2O (R11634, EC 1.1.98.6). Catalysed by ribonucleoside-triphosphate reductase (formate): Belba_2018.
GTP => dGTP. GTP + Formate <=> dGTP + CO2 + H2O (R11633, EC 1.1.98.6). Catalysed by ribonucleoside-triphosphate reductase (formate): Belba_2018.
UTP => UMP. UTP + H2O <=> UMP + Diphosphate (R00662, EC 3.6.1.-). Catalysed by nucleoside triphosphate pyrophosphatase: Belba_2114.
UTP => dUTP. UTP + Formate <=> dUTP + CO2 + H2O (R11635, EC 1.1.98.6). Catalysed by ribonucleoside-triphosphate reductase (formate): Belba_2018.
CTP => CMP. CTP + H2O <=> CMP + Diphosphate (R00515, EC 3.6.1.-). Catalysed by nucleoside triphosphate pyrophosphatase: Belba_2114.
CTP => dCTP. CTP + Formate <=> dCTP + CO2 + H2O (R11636, EC 1.1.98.6). Catalysed by ribonucleoside-triphosphate reductase (formate): Belba_2018.
XTP => Xanthosine 5'-phosphate. XTP + H2O <=> Xanthosine 5'-phosphate + Diphosphate (R02720, EC 3.6.1.66). Catalysed by XTP/dITP diphosphohydrolase: Belba_0629.
dIDP <=> dITP. ATP + dIDP <=> ADP + dITP (R03530, EC 2.7.4.6). Catalysed by nucleoside-diphosphate kinase: Belba_1485.
dITP => 2'-Deoxyinosine 5'-phosphate. dITP + H2O <=> 2'-Deoxyinosine 5'-phosphate + Diphosphate (R03531, EC 3.6.1.66). Catalysed by XTP/dITP diphosphohydrolase: Belba_0629.
2'-Deoxyinosine 5'-phosphate => Deoxyinosine. 2'-Deoxyinosine 5'-phosphate + H2O <=> Deoxyinosine + Orthophosphate (R12958, EC 3.1.3.5). Catalysed by 5'-nucleotidase: Belba_3880; 5'/3'-nucleotidase: Belba_3352.
Deoxyinosine <=> Hypoxanthine. Deoxyinosine + Orthophosphate <=> Hypoxanthine + 2-Deoxy-D-ribose 1-phosphate (R02748, EC 2.4.2.1). Catalysed by purine-nucleoside phosphorylase: Belba_0458, Belba_1659.
XTP => XDP. XTP + H2O <=> XDP + Orthophosphate (R12589, EC 3.6.1.73). Catalysed by inosine/xanthosine triphosphatase: Belba_1105.
ITP => IDP. ITP + H2O <=> IDP + Orthophosphate (R00719, EC 3.6.1.73). Catalysed by inosine/xanthosine triphosphatase: Belba_1105.
IDP <=> ITP. ATP + IDP <=> ADP + ITP (R00722, EC 2.7.4.6). Catalysed by nucleoside-diphosphate kinase: Belba_1485.
dAMP <=> dADP. ATP + dAMP <=> ADP + dADP (R01547, EC 2.7.4.3). Catalysed by adenylate kinase: Belba_0476.
dAMP => Deoxyadenosine. dAMP + H2O <=> Deoxyadenosine + Orthophosphate (R02088, EC 3.1.3.5). Catalysed by 5'-nucleotidase: Belba_3880; 5'/3'-nucleotidase: Belba_3352.
Deoxyadenosine => dAMP. ATP + Deoxyadenosine <=> ADP + dAMP (R02089, EC 2.7.1.76). Catalysed by deoxyadenosine/deoxycytidine kinase: Belba_2931.
Deoxyadenosine <=> Adenine. Deoxyadenosine + Orthophosphate <=> Adenine + 2-Deoxy-D-ribose 1-phosphate (R02557, EC 2.4.2.1). Catalysed by purine-nucleoside phosphorylase: Belba_0458, Belba_1659.

The pathway described above: Nucleotide metabolism - Belliella baltica
KEGG pathway bbd01232
Class: Pathway map

[Modules complete in this genome]
Adenine ribonucleotide biosynthesis, IMP => ADP,ATP (M00049)
Guanine ribonucleotide biosynthesis, IMP => GDP,GTP (M00050)
Pyrimidine ribonucleotide biosynthesis, UMP => UDP/UTP,CDP/CTP (M00052)
Deoxyribonucleotide biosynthesis, ADP/GDP/CDP/UDP => dATP/dGTP/dCTP/dUTP (M00053)
